Metabolic pathways - Ligilactobacillus salivarius UCC118 (part 3 of 4)
KEGG pathway lsl01100
Organism: Ligilactobacillus salivarius UCC118 (Prokaryotes > Bacteria > Bacilli > Ligilactobacillus)
Projected from a reference pathway through KEGG orthologs, so not all of it need apply to this organism.

## Further reactions
- Thiamin monophosphate <=> Thiamine. Thiamin monophosphate + H2O <=> Thiamine + Orthophosphate (R02135, EC 3.1.3.100). Catalysed by ribosome biogenesis GTPase / thiamine phosphate phosphatase: LSL_0617.
- Thiamine <=> Thiamin diphosphate. ATP + Thiamine <=> AMP + Thiamin diphosphate (R00619, EC 2.7.6.2). Catalysed by thiamine pyrophosphokinase: LSL_0618.
- L-Serine <=> Pyruvate. L-Serine <=> Pyruvate + Ammonia (R00220, EC 4.3.1.17). Catalysed by L-serine dehydratase: sdaA (LSL_1931), sdaB (LSL_1932).
- L-Glutamate + L-Cysteine <=> gamma-L-Glutamyl-L-cysteine. ATP + L-Glutamate + L-Cysteine <=> ADP + Orthophosphate + gamma-L-Glutamyl-L-cysteine (R00894, EC 6.3.2.2). Catalysed by glutamate---cysteine ligase: gshA (LSL_0057).
- Decaprenol phosphate + UDP-N-acetyl-D-glucosamine <=> GlcNAc-pyrophosphoryldecaprenol. UDP-N-acetyl-D-glucosamine + Decaprenol phosphate <=> UMP + GlcNAc-pyrophosphoryldecaprenol (R12075, EC 2.7.8.35). Catalysed by UDP-GlcNAc:undecaprenyl-phosphate/decaprenyl-phosphate GlcNAc-1-phosphate transferase: LSL_1208.
- 1D-myo-Inositol 3-phosphate <=> myo-Inositol. 1D-myo-Inositol 3-phosphate + H2O <=> myo-Inositol + Orthophosphate (R01187, EC 3.1.3.25). Catalysed by myo-inositol-1(or 4)-monophosphatase: LSL_0652.
- Dihydrolipoylprotein <=> Lipoylprotein. Dihydrolipoylprotein + NAD+ <=> Lipoylprotein + NADH + H+ (R03815, EC 1.8.1.4). Catalysed by dihydrolipoyl dehydrogenase: lpd.
- 1-Acyl-sn-glycerol 3-phosphate <=> Phosphatidate. Phosphatidate + CoA <=> 1-Acyl-sn-glycerol 3-phosphate + Acyl-CoA (R02241, EC 2.3.1.51). Catalysed by 1-acyl-sn-glycerol-3-phosphate acyltransferase: plsC (LSL_0508).
- (S)-1-Pyrroline-5-carboxylate <=> L-Proline. L-Proline + NAD+ <=> (S)-1-Pyrroline-5-carboxylate + NADH + H+ (R01248, EC 1.5.1.2). Catalysed by pyrroline-5-carboxylate reductase: proC.
- 4-Amino-5-hydroxymethyl-2-methylpyrimidine <=> 4-Amino-2-methyl-5-(phosphooxymethyl)pyrimidine. ATP + 4-Amino-5-hydroxymethyl-2-methylpyrimidine <=> ADP + 4-Amino-2-methyl-5-(phosphooxymethyl)pyrimidine (R03471, EC 2.7.1.49). Catalysed by hydroxymethylpyrimidine/phosphomethylpyrimidine kinase: thiD.
- Succinate semialdehyde <=> Succinate. Succinate semialdehyde + NAD+ + H2O <=> Succinate + NADH + H+ (R00713, EC 1.2.1.16). Catalysed by succinate-semialdehyde dehydrogenase / glutarate-semialdehyde dehydrogenase: LSL_1298.
- Succinate semialdehyde <=> Succinate. Succinate semialdehyde + NADP+ + H2O <=> Succinate + NADPH + H+ (R00714, EC 1.2.1.16, 1.2.1.79). Catalysed by succinate-semialdehyde dehydrogenase / glutarate-semialdehyde dehydrogenase: LSL_1298.
- alpha-D-Glucose 6-phosphate <=> D-Glucose 1-phosphate. D-Glucose 1-phosphate <=> alpha-D-Glucose 6-phosphate (R00959, EC 5.4.2.2). Catalysed by phosphoglucomutase: glmM.
- Benzyl alcohol <=> Benzaldehyde. Benzyl alcohol + NAD+ <=> Benzaldehyde + NADH + H+ (R01763, EC 1.1.1.90). Catalysed by aryl-alcohol dehydrogenase: adhC.
- Phosphatidate <=> CDP-diacylglycerol. CTP + Phosphatidate <=> Diphosphate + CDP-diacylglycerol (R01799, EC 2.7.7.41). Catalysed by phosphatidate cytidylyltransferase: cdsA (LSL_0564).
- L-Ornithine <=> Putrescine. L-Ornithine <=> Putrescine + CO2 (R00670, EC 4.1.1.17). Catalysed by ornithine decarboxylase: LSL_0138.
- UDP-N-acetyl-alpha-D-glucosamine <=> UDP-N-acetyl-D-mannosamine (R00420, EC 5.1.3.14). Catalysed by UDP-N-acetylglucosamine 2-epimerase (non-hydrolysing): wecB (LSL_1276).
- UDP-alpha-D-galactose <=> UDP-alpha-D-galactofuranose (R00505, EC 5.4.99.9). Catalysed by UDP-galactopyranose mutase: glf (LSL_1548).
- D-Ribose 5-phosphate <=> 5-Phospho-alpha-D-ribose 1-diphosphate. ATP + D-Ribose 5-phosphate <=> AMP + 5-Phospho-alpha-D-ribose 1-diphosphate (R01049, EC 2.7.6.1). Catalysed by ribose-phosphate pyrophosphokinase: prsA (LSL_0318), prsA (LSL_1610).
- 2-Oxoadipate <=> Glutaryl-CoA. 2-Oxoadipate + CoA + NAD+ <=> Glutaryl-CoA + CO2 + NADH + H+ (R01933, EC 1.2.1.-). Catalysed by dihydrolipoyl dehydrogenase: lpd.
- Malonyl-[acyl-carrier protein] + Hexadecanoyl-[acp] <=> 3-Oxostearoyl-[acp]. Hexadecanoyl-[acp] + Malonyl-[acyl-carrier protein] <=> 3-Oxostearoyl-[acp] + Acyl-carrier protein + CO2 (R07762, EC 2.3.1.179). Catalysed by 3-oxoacyl-[acyl-carrier-protein] synthase II: fabB.
- 3-Oxostearoyl-[acp] <=> (3R)-3-Hydroxyoctadecanoyl-[acyl-carrier protein]. 3-Oxostearoyl-[acp] + NADPH + H+ <=> (3R)-3-Hydroxyoctadecanoyl-[acyl-carrier protein] + NADP+ (R07763, EC 1.1.1.100). Catalysed by 3-oxoacyl-[acyl-carrier protein] reductase: LSL_0148, fabG, LSL_1468.
- (3R)-3-Hydroxyoctadecanoyl-[acyl-carrier protein] <=> (2E)-Octadecenoyl-[acp]. (3R)-3-Hydroxyoctadecanoyl-[acyl-carrier protein] <=> (2E)-Octadecenoyl-[acp] + H2O (R07764, EC 2.3.1.-, 4.2.1.-). Catalysed by 3-hydroxyacyl-[acyl-carrier-protein] dehydratase: fabA.
- (2E)-Octadecenoyl-[acp] <=> Octadecanoyl-[acyl-carrier protein]. (2E)-Octadecenoyl-[acp] + NADH + H+ <=> Octadecanoyl-[acyl-carrier protein] + NAD+ (R07765, EC 1.3.1.9). Catalysed by enoyl-[acyl-carrier protein] reductase I: fabI; enoyl-[acyl-carrier protein] reductase II: LSL_1900.
- Octanoic acid <=> [Lipoyl-carrier protein E2]-N6-octanoyl-L-lysine. ATP + Octanoic acid + Lipoyl-carrier protein E2 <=> [Lipoyl-carrier protein E2]-N6-octanoyl-L-lysine + AMP + Diphosphate (R12429, EC 6.3.1.20). Catalysed by lipoate---protein ligase: lplA (LSL_0157).
- CoA <=> Acyl-carrier protein. CoA + Apo-[acyl-carrier protein] <=> Adenosine 3',5'-bisphosphate + Acyl-carrier protein (R01625, EC 2.7.8.7). Catalysed by holo-[acyl-carrier protein] synthase: acpS (LSL_0357).
- Acetoacetyl-CoA <=> (S)-3-Hydroxybutanoyl-CoA. (S)-3-Hydroxybutanoyl-CoA + NADP+ <=> Acetoacetyl-CoA + NADPH + H+ (R01976, EC 1.1.1.157). Catalysed by 3-hydroxybutyryl-CoA dehydrogenase: LSL_0136.
- Propanoyl-CoA <=> Propanoyl phosphate. Propanoyl-CoA + Orthophosphate <=> Propanoyl phosphate + CoA (R00921, EC 2.3.1.8). Catalysed by phosphate acetyltransferase: pta.
- L-Glutamate <=> L-Glutamine. L-Glutamine + H2O <=> L-Glutamate + Ammonia (R00256, EC 3.5.1.2, 6.3.5.5). Catalysed by carbamoyl-phosphate synthase large subunit: carB; carbamoyl-phosphate synthase small subunit: carA; phosphoribosylformylglycinamidine synthase subunit PurQ / glutaminase: purQ.
- 2-Oxoglutaramate <=> 2-Oxoglutarate. 2-Oxoglutaramate + H2O <=> 2-Oxoglutarate + Ammonia (R00269, EC 3.5.1.3). Catalysed by omega-amidase: LSL_1928.
- L-Glutamate <=> D-Glutamate (R00260, EC 5.1.1.3). Catalysed by glutamate racemase: murI (LSL_0836).
- (4R)-4-Hydroxy-2-oxoglutarate <=> L-erythro-4-Hydroxyglutamate. D-Aspartate + (4R)-4-Hydroxy-2-oxoglutarate <=> Oxaloacetate + L-erythro-4-Hydroxyglutamate (R05053, EC 2.6.1.21). Catalysed by D-alanine transaminase: LSL_1670.
- L-Aspartate <=> D-Aspartate (R00491, EC 5.1.1.13). Catalysed by aspartate racemase: racX (LSL_0018).
- Pyruvate <=> Acetyl phosphate. Pyruvate + Orthophosphate + Oxygen <=> Acetyl phosphate + Hydrogen peroxide + CO2 (R00207, EC 1.2.3.3). Catalysed by pyruvate oxidase: LSL_0014, LSL_1372.
- Acetyl phosphate <=> Acetate. Acetyl phosphate + H2O <=> Acetate + Orthophosphate (R00317, EC 3.6.1.7). Catalysed by acylphosphatase: acyP (LSL_0525).
- Pyruvate <=> Acetyl-CoA. Pyruvate + CoA + NAD+ <=> Acetyl-CoA + CO2 + NADH + H+ (R00209, EC 1.2.1.104). Catalysed by pyruvate dehydrogenase E1 component subunit alpha: acoA (LSL_0153); pyruvate dehydrogenase E1 component subunit beta: acoB (LSL_0154); dihydrolipoyl dehydrogenase: lpd; pyruvate dehydrogenase E2 component (dihydrolipoyllysine-residue acetyltransferase): aceF (LSL_0155).
- Pyruvate <=> Acetyl-CoA. Acetyl-CoA + Formate <=> CoA + Pyruvate (R00212, EC 2.3.1.54). Catalysed by formate C-acetyltransferase: pflD (LSL_1873).
- Pyruvate <=> (S)-Lactate. (S)-Lactate + NAD+ <=> Pyruvate + NADH + H+ (R00703, EC 1.1.1.27). Catalysed by L-lactate dehydrogenase: LSL_0650, ldh (LSL_1362), LSL_1600.
- Pyruvate <=> (R)-Lactate. (R)-Lactate + NAD+ <=> Pyruvate + NADH + H+ (R00704, EC 1.1.1.28). Catalysed by D-lactate dehydrogenase: ldhA (LSL_0308), ldhD (LSL_1887).
- Pyruvate <=> L-Cysteine. L-Cysteine + H2O <=> Hydrogen sulfide + Pyruvate + Ammonia (R00782, EC 4.4.1.13). Catalysed by cysteine-S-conjugate beta-lyase: metC; cysteine-S-conjugate beta-lyase: LSL_0204, LSL_1499.
- L-Cystine <=> Thiocysteine. L-Cystine + H2O <=> Pyruvate + Ammonia + Thiocysteine (R02408, EC 4.4.1.13). Catalysed by cysteine-S-conjugate beta-lyase: metC; cysteine-S-conjugate beta-lyase: LSL_0204, LSL_1499.
- Pyruvate <=> D-Alanine. D-Alanine + 2-Oxoglutarate <=> Pyruvate + D-Glutamate (R01148, EC 2.6.1.21). Catalysed by D-alanine transaminase: LSL_1670.
- D-Alanine <=> D-Alanyl-D-alanine. ATP + 2 D-Alanine <=> ADP + Orthophosphate + D-Alanyl-D-alanine (R01150, EC 6.3.2.4). Catalysed by D-alanine-D-alanine ligase: ddlA (LSL_1083).
- D-Alanine <=> O-D-Alanyl-poly(ribitol phosphate). ATP + D-Alanine + Poly(ribitol phosphate) <=> AMP + Diphosphate + O-D-Alanyl-poly(ribitol phosphate) (R02718, EC 6.1.1.13). Catalysed by D-alanine--poly(phosphoribitol) ligase subunit 1: LSL_0892; D-alanine--poly(phosphoribitol) ligase subunit 2: LSL_0890.
- Pyruvate <=> D-Alanine. D-Amino acid + Pyruvate <=> 2-Oxo acid + D-Alanine (R01344, EC 2.6.1.21). Catalysed by D-alanine transaminase: LSL_1670.
- L-Cysteine + [Enzyme]-cysteine <=> [Enzyme]-S-sulfanylcysteine. [Enzyme]-cysteine + L-Cysteine <=> [Enzyme]-S-sulfanylcysteine + L-Alanine (R07460, EC 2.8.1.7). Catalysed by cysteine desulfurase: nifS (LSL_0860), nifS (LSL_1074).
- Phosphoenolpyruvate <=> Pyruvate. Nucleoside triphosphate + Pyruvate <=> NDP + Phosphoenolpyruvate (R02320, EC 2.7.1.40). Catalysed by pyruvate kinase: pykF.
- Glyoxylate <=> Glycolate. Glycolate + NAD+ <=> Glyoxylate + NADH + H+ (R00717, EC 1.1.1.29). Catalysed by glycerate dehydrogenase: serA.
- 2-Oxoglutarate <=> Succinyl-CoA. 2-Oxoglutarate + CoA + NAD+ <=> Succinyl-CoA + CO2 + NADH + H+ (R08549, EC 1.2.1.105). Catalysed by dihydrolipoyl dehydrogenase: lpd.
- D-Glutamate <=> D-Glutamine. D-Glutamine + H2O <=> D-Glutamate + Ammonia (R01579, EC 3.5.1.2). Catalysed by phosphoribosylformylglycinamidine synthase subunit PurQ / glutaminase: purQ.
- (S)-Malate <=> (S)-Lactate. (S)-Malate <=> (S)-Lactate + CO2 (R11074, EC 4.1.1.101). Catalysed by malolactic enzyme: LSL_1313.
- (S)-3-Hydroxyisobutyrate <=> (S)-Methylmalonate semialdehyde. (S)-3-Hydroxyisobutyrate + NAD+ <=> (S)-Methylmalonate semialdehyde + NADH + H+ (R05066, EC 1.1.1.31). Catalysed by 3-hydroxyisobutyrate dehydrogenase: mmsB (LSL_0010).
- D-Phenylalanine <=> Phenylpyruvate. D-Phenylalanine + 2-Oxoglutarate <=> Phenylpyruvate + D-Glutamate (R01582, EC 2.6.1.21). Catalysed by D-alanine transaminase: LSL_1670.
- D-Ribulose 5-phosphate <=> D-Ribitol 5-phosphate. D-Ribitol 5-phosphate + NADP+ <=> D-Ribulose 5-phosphate + NADPH + H+ (R01525, EC 1.1.1.405). Catalysed by ribitol-5-phosphate 2-dehydrogenase (NADP+): tdh (LSL_1953).
- GTP <=> Guanosine 3'-diphosphate 5'-triphosphate. ATP + GTP <=> AMP + Guanosine 3'-diphosphate 5'-triphosphate (R00429, EC 2.7.6.5). Catalysed by GTP diphosphokinase / guanosine-3',5'-bis(diphosphate) 3'-diphosphatase: relA (LSL_0822); GTP pyrophosphokinase: LSL_1305.
- Guanosine 3'-diphosphate 5'-triphosphate <=> Guanosine 3',5'-bis(diphosphate). Guanosine 3'-diphosphate 5'-triphosphate + H2O <=> Guanosine 3',5'-bis(diphosphate) + Orthophosphate (R03409, EC 3.6.1.11, 3.6.1.40). Catalysed by exopolyphosphatase / guanosine-5'-triphosphate,3'-diphosphate pyrophosphatase: gppA (LSL_0219).
- Guanosine 3',5'-bis(diphosphate) <=> GDP. Guanosine 3',5'-bis(diphosphate) + H2O <=> GDP + Diphosphate (R00336, EC 3.1.7.2). Catalysed by GTP diphosphokinase / guanosine-3',5'-bis(diphosphate) 3'-diphosphatase: relA.
- GDP <=> GTP. GTP + Pyruvate <=> GDP + Phosphoenolpyruvate (R00430, EC 2.7.1.40). Catalysed by pyruvate kinase: pykF.
- 3',5'-Cyclic GMP <=> GMP. 3',5'-Cyclic GMP + H2O <=> GMP (R01234, EC 3.1.4.17). Catalysed by 3',5'-cyclic-nucleotide phosphodiesterase: LSL_0362.
- Guanine <=> GMP. GMP + Diphosphate <=> Guanine + 5-Phospho-alpha-D-ribose 1-diphosphate (R01229, EC 2.4.2.22, 2.4.2.8). Catalysed by hypoxanthine phosphoribosyltransferase: hpt (LSL_1354); xanthine phosphoribosyltransferase: xpt (LSL_1309).
- Xanthine <=> Xanthosine 5'-phosphate. Xanthosine 5'-phosphate + Diphosphate <=> Xanthine + 5-Phospho-alpha-D-ribose 1-diphosphate (R02142, EC 2.4.2.22, 2.4.2.8). Catalysed by hypoxanthine phosphoribosyltransferase: hpt; xanthine phosphoribosyltransferase: xpt.
- dGTP <=> dGMP. dGTP + H2O <=> dGMP + Diphosphate (R01855, EC 3.6.1.-). Catalysed by XTP/dITP diphosphohydrolase: LSL_1102.
- GTP <=> dGTP. GTP + Formate <=> dGTP + CO2 + H2O (R11633, EC 1.1.98.6). Catalysed by ribonucleoside-triphosphate reductase (formate): nrdD (LSL_1332).
- Dihydrofolate <=> Folate. Dihydrofolate + NAD+ <=> Folate + NADH + H+ (R02235, EC 1.5.1.3). Catalysed by dihydrofolate reductase: folA.
- Folate <=> Tetrahydrofolate. Tetrahydrofolate + 2 NAD+ <=> Folate + 2 NADH + 2 H+ (R00937, EC 1.5.1.3). Catalysed by dihydrofolate reductase: folA.
- Folinic acid <=> 5,10-Methenyltetrahydrofolate. ATP + Folinic acid + H+ <=> ADP + Orthophosphate + 5,10-Methenyltetrahydrofolate (R02301, EC 6.3.3.2). Catalysed by 5-formyltetrahydrofolate cyclo-ligase: LSL_0549.
- Tetrahydrofolate <=> 10-Formyltetrahydrofolate. L-Methionyl-tRNA + 10-Formyltetrahydrofolate <=> Tetrahydrofolate + N-Formylmethionyl-tRNA (R03940, EC 2.1.2.9). Catalysed by methionyl-tRNA formyltransferase: fmt (LSL_0614).
- Tetrahydrofolate <=> 5,10-Methenyltetrahydrofolate. 5'-Phosphoribosylglycinamide + 5,10-Methenyltetrahydrofolate + H2O <=> 5'-Phosphoribosyl-N-formylglycinamide + Tetrahydrofolate (R04326, EC 2.1.2.2). Catalysed by phosphoribosylglycinamide formyltransferase 1: purN.
- Folate <=> Tetrahydrofolate. Tetrahydrofolate + 2 NADP+ <=> Folate + 2 NADPH + 2 H+ (R00940, EC 1.5.1.3). Catalysed by dihydrofolate reductase: folA.
- Dihydrofolate <=> Folate. Dihydrofolate + NADP+ <=> Folate + NADPH + H+ (R02236, EC 1.5.1.3). Catalysed by dihydrofolate reductase: folA.
- AMP <=> Adenine. AMP + Diphosphate <=> Adenine + 5-Phospho-alpha-D-ribose 1-diphosphate (R00190, EC 2.4.2.7). Catalysed by adenine phosphoribosyltransferase: apt (LSL_1090).
- 3',5'-Cyclic AMP <=> AMP. 3',5'-Cyclic AMP + H2O <=> AMP (R00191, EC 3.1.4.17). Catalysed by 3',5'-cyclic-nucleotide phosphodiesterase: LSL_0362.
- dATP <=> dADP. dATP + Pyruvate <=> dADP + Phosphoenolpyruvate (R01138, EC 2.7.1.40). Catalysed by pyruvate kinase: pykF.
- dADP <=> dAMP. ATP + dAMP <=> ADP + dADP (R01547, EC 2.7.4.3). Catalysed by adenylate kinase: adk.
- ATP <=> dATP. ATP + Formate <=> dATP + CO2 + H2O (R11634, EC 1.1.98.6). Catalysed by ribonucleoside-triphosphate reductase (formate): nrdD.
- Methanesulfonic acid <=> Sulfite. Methanesulfonic acid + Reduced FMN + Oxygen <=> FMN + Sulfite + H2O + Formaldehyde (R10206, EC 1.14.14.34, 1.14.14.5). Catalysed by FMN reductase: LSL_1504.
- L-Methionine <=> L-Methionine S-oxide. L-Methionine + Thioredoxin disulfide + H2O <=> L-Methionine S-oxide + Thioredoxin (R02025, EC 1.8.4.14). Catalysed by L-methionine (R)-S-oxide reductase: LSL_1076.
- 1-(5'-Phosphoribosyl)-5-amino-4-imidazolecarboxamide <=> 5-Amino-4-imidazolecarboxyamide. 1-(5'-Phosphoribosyl)-5-amino-4-imidazolecarboxamide + Diphosphate <=> 5-Amino-4-imidazolecarboxyamide + 5-Phospho-alpha-D-ribose 1-diphosphate (R04378, EC 2.4.2.7). Catalysed by adenine phosphoribosyltransferase: apt.
- Hypoxanthine <=> Adenine. Adenine + H2O <=> Hypoxanthine + Ammonia (R01244, EC 3.5.4.2). Catalysed by adenine deaminase: adeC (LSL_0929).
- IMP <=> Hypoxanthine. IMP + Diphosphate <=> Hypoxanthine + 5-Phospho-alpha-D-ribose 1-diphosphate (R01132, EC 2.4.2.8). Catalysed by hypoxanthine phosphoribosyltransferase: hpt.
- IMP <=> GMP. IMP + Ammonia + NADP+ <=> GMP + NADPH + H+ (R01134, EC 1.7.1.7). Catalysed by GMP reductase: guaC (LSL_1139).
- Dimethylallyl diphosphate <=> tRNA containing 6-isopentenyladenosine. Dimethylallyl diphosphate + tRNA adenine <=> Diphosphate + tRNA containing 6-isopentenyladenosine (R01122, EC 2.5.1.75). Catalysed by tRNA dimethylallyltransferase: miaA (LSL_0555).
- 2-Oxobutanoate <=> Propanoyl-CoA. 2-Oxobutanoate + CoA <=> Propanoyl-CoA + Formate (R06987, EC 2.3.1.54). Catalysed by formate C-acetyltransferase: pflD.
- D-Fructose <=> D-Fructose 6-phosphate. ATP + D-Fructose <=> ADP + D-Fructose 6-phosphate (R00760, EC 2.7.1.4). Catalysed by fructokinase: LSL_1461.
- D-Fructose 1-phosphate <=> Glycerone phosphate. D-Fructose 1-phosphate <=> Glycerone phosphate + D-Glyceraldehyde (R02568, EC 4.1.2.13). Catalysed by fructose-bisphosphate aldolase, class II: fba.
- D-Fructose 1-phosphate <=> D-Fructose 1,6-bisphosphate. ATP + D-Fructose 1-phosphate <=> ADP + D-Fructose 1,6-bisphosphate (R13203, EC 2.7.1.56). Catalysed by 1-phosphofructokinase: fruK (LSL_0164).
- D-Mannose <=> D-Mannose 6-phosphate. Protein N(pi)-phospho-L-histidine + D-Mannose <=> Protein histidine + D-Mannose 6-phosphate (R02630, EC 2.7.1.191). Catalysed by mannose PTS system EIIA component: manX (LSL_1952); mannose PTS system EIIAB component: manX (LSL_0086), manX (LSL_0654); mannose PTS system EIIC component: LSL_0087, LSL_0655, LSL_1715, LSL_1950; mannose PTS system EIID component: LSL_0088, LSL_0656, LSL_1714, LSL_1949.
- D-Fructose <=> D-Fructose 1-phosphate. Protein N(pi)-phospho-L-histidine + D-Fructose <=> Protein histidine + D-Fructose 1-phosphate (R03232, EC 2.7.1.202). Catalysed by fructose PTS system EIIBC or EIIC component: fruA (LSL_0165).
- alpha-D-Glucose <=> beta-D-Glucose (R01602, EC 5.1.3.3). Catalysed by aldose 1-epimerase: galM.
- beta-D-Glucose <=> beta-D-Glucose 6-phosphate. ATP + beta-D-Glucose <=> ADP + beta-D-Glucose 6-phosphate (R01600, EC 2.7.1.2). Catalysed by glucokinase: LSL_0552.
- alpha-D-Glucose <=> Dextrin. Dextrin + H2O <=> D-Glucose + Dextrin (R01791, EC 3.2.1.10). Catalysed by oligo-1,6-glucosidase: LSL_1712.
- CMP <=> Cytidine. ATP + Cytidine <=> ADP + CMP (R00513, EC 2.7.1.48). Catalysed by uridine kinase: udk (LSL_0816).
- CMP <=> Cytidine. UTP + Cytidine <=> UDP + CMP (R00516). Catalysed by uridine kinase: udk.
- CMP <=> Cytidine. GTP + Cytidine <=> GDP + CMP (R00517, EC 2.7.1.48). Catalysed by uridine kinase: udk.
- CMP <=> Cytidine. dATP + Cytidine <=> dADP + CMP (R01548). Catalysed by uridine kinase: udk.
- CMP <=> Cytidine. dGTP + Cytidine <=> dGDP + CMP (R02091). Catalysed by uridine kinase: udk.
- CMP <=> Cytidine. dCTP + Cytidine <=> dCDP + CMP (R02371). Catalysed by uridine kinase: udk.
- CMP <=> Cytidine. dUTP + Cytidine <=> dUDP + CMP (R02372). Catalysed by uridine kinase: udk.
- CDP <=> CMP. ATP + CMP <=> ADP + CDP (R00512, EC 2.7.4.25). Catalysed by CMP/dCMP kinase: cmk (LSL_0900).
- dUDP <=> dUMP. ATP + dUMP <=> ADP + dUDP (R02098, EC 2.7.4.9). Catalysed by dTMP kinase: tmk.
- dUMP <=> dCMP. dCMP + H2O <=> dUMP + Ammonia (R01663, EC 3.5.4.12). Catalysed by dCMP deaminase: comEB (LSL_0679).
- dUTP <=> UTP. UTP + Formate <=> dUTP + CO2 + H2O (R11635, EC 1.1.98.6). Catalysed by ribonucleoside-triphosphate reductase (formate): nrdD.
- CTP <=> dCTP. CTP + Formate <=> dCTP + CO2 + H2O (R11636, EC 1.1.98.6). Catalysed by ribonucleoside-triphosphate reductase (formate): nrdD.
- D-Lysine <=> 6-Amino-2-oxohexanoate. D-Lysine + 2-Oxo acid <=> 6-Amino-2-oxohexanoate + D-Amino acid (R02851, EC 2.6.1.21). Catalysed by D-alanine transaminase: LSL_1670.
- L-Serine <=> Dehydroalanine. L-Serine <=> Dehydroalanine + H2O (R00590, EC 4.3.1.17). Catalysed by L-serine dehydratase: sdaA, sdaB.
- L-Serine <=> 5,10-Methylenetetrahydromethanopterin. L-Serine + 5,6,7,8-Tetrahydromethanopterin <=> 5,10-Methylenetetrahydromethanopterin + Glycine + H2O (R09099, EC 2.1.2.1). Catalysed by glycine hydroxymethyltransferase: glyA.
- Chitobiose <=> N-Acetyl-D-glucosamine. Chitobiose + H2O <=> 2 N-Acetyl-D-glucosamine (R00022, EC 3.2.1.52). Catalysed by beta-N-acetylhexosaminidase: LSL_1568.
- Hydroxyproline <=> L-1-Pyrroline-3-hydroxy-5-carboxylate. Hydroxyproline + NAD+ <=> L-1-Pyrroline-3-hydroxy-5-carboxylate + NADH + H+ (R03291, EC 1.5.1.2). Catalysed by pyrroline-5-carboxylate reductase: proC.
- Hydroxyproline <=> L-1-Pyrroline-3-hydroxy-5-carboxylate. Hydroxyproline + NADP+ <=> L-1-Pyrroline-3-hydroxy-5-carboxylate + NADPH + H+ (R03293, EC 1.5.1.2). Catalysed by pyrroline-5-carboxylate reductase: proC.
- alpha-D-Ribose 1-phosphate <=> D-Ribose 5-phosphate (R01057, EC 5.4.2.2). Catalysed by phosphoglucomutase: glmM.
- UMP <=> Uracil. UMP + Diphosphate <=> Uracil + 5-Phospho-alpha-D-ribose 1-diphosphate (R00966, EC 2.4.2.9). Catalysed by uracil phosphoribosyltransferase: upp (LSL_0593); pyrimidine operon attenuation protein / uracil phosphoribosyltransferase: pyrR (LSL_0827).
- UMP <=> Uridine. UTP + Uridine <=> UDP + UMP (R00967). Catalysed by uridine kinase: udk.
- UMP <=> Uridine. GTP + Uridine <=> GDP + UMP (R00968, EC 2.7.1.48). Catalysed by uridine kinase: udk.
- UMP <=> Uridine. ITP + Uridine <=> IDP + UMP (R00970). Catalysed by uridine kinase: udk.
- UMP <=> Uridine. dGTP + Uridine <=> dGDP + UMP (R01880). Catalysed by uridine kinase: udk.
- UMP <=> Uridine. dTTP + Uridine <=> dTDP + UMP (R02097). Catalysed by uridine kinase: udk.
- UMP <=> Uridine. dCTP + Uridine <=> dCDP + UMP (R02327). Catalysed by uridine kinase: udk.
- UMP <=> Uridine. dUTP + Uridine <=> dUDP + UMP (R02332). Catalysed by uridine kinase: udk.
- Thiamin diphosphate <=> Thiamin monophosphate. Thiamin diphosphate + H2O <=> Thiamin monophosphate + Orthophosphate (R00615, EC 3.6.1.-). Catalysed by ribosome biogenesis GTPase / thiamine phosphate phosphatase: LSL_0617.
- Thiamin diphosphate <=> Thiamin triphosphate. Thiamin diphosphate + ADP <=> Thiamin triphosphate + AMP (R11319, EC 2.7.4.3). Catalysed by adenylate kinase: adk.
- Inositol 1-phosphate <=> myo-Inositol. Inositol 1-phosphate + H2O <=> myo-Inositol + Orthophosphate (R01185, EC 3.1.3.25). Catalysed by myo-inositol-1(or 4)-monophosphatase: LSL_0652.
- Menaquinone <=> Menaquinol. Menaquinone + H+ + NADH <=> Menaquinol + NAD+ (R02964, EC 1.6.5.2). Catalysed by NAD(P)H dehydrogenase (quinone): LSL_0973.
- Links Ubiquinol and Ubiquinone. 2 Ubiquinol + Oxygen + 4 H+ <=> 2 Ubiquinone + 2 H2O + 4 H+ (R11325, EC 7.1.1.7). Catalysed by cytochrome bd ubiquinol oxidase subunit I: cydA (LSL_1032); cytochrome bd ubiquinol oxidase subunit II: cydB (LSL_1031).
- L-Homocysteine <=> L-Methionine. S-Methyl-L-methionine + L-Homocysteine <=> 2 L-Methionine (R11063, EC 2.1.1.10). Catalysed by homocysteine S-methyltransferase: LSL_1692.
- meso-2,6-Diaminoheptanedioate <=> UDP-N-acetylmuramoyl-L-alanyl-gamma-D-glutamyl-meso-2,6-diaminopimelate. ATP + UDP-N-acetylmuramoyl-L-alanyl-D-glutamate + meso-2,6-Diaminoheptanedioate <=> ADP + Orthophosphate + UDP-N-acetylmuramoyl-L-alanyl-gamma-D-glutamyl-meso-2,6-diaminopimelate (R02788, EC 6.3.2.13). Catalysed by UDP-N-acetylmuramoyl-L-alanyl-D-glutamate--2,6-diaminopimelate ligase: murE (LSL_0016).
- UDP-N-acetylmuramoyl-L-alanyl-gamma-D-glutamyl-meso-2,6-diaminopimelate <=> UDP-N-acetylmuramoyl-L-alanyl-D-glutamyl-6-carboxy-L-lysyl-D-alanyl-D-alanine. ATP + UDP-N-acetylmuramoyl-L-alanyl-gamma-D-glutamyl-meso-2,6-diaminopimelate + D-Alanyl-D-alanine <=> ADP + Orthophosphate + UDP-N-acetylmuramoyl-L-alanyl-D-glutamyl-6-carboxy-L-lysyl-D-alanyl-D-alanine (R04617, EC 6.3.2.10). Catalysed by UDP-N-acetylmuramoyl-tripeptide--D-alanyl-D-alanine ligase: murF (LSL_0355).
- UDP-N-acetylmuramoyl-L-alanyl-D-glutamyl-6-carboxy-L-lysyl-D-alanyl-D-alanine <=> Undecaprenyl-diphospho-N-acetylmuramoyl-L-alanyl-D-glutamyl-meso-2,6-diaminopimeloyl-D-alanyl-D-alanine. UDP-N-acetylmuramoyl-L-alanyl-D-glutamyl-6-carboxy-L-lysyl-D-alanyl-D-alanine + di-trans,poly-cis-Undecaprenyl phosphate <=> UMP + Undecaprenyl-diphospho-N-acetylmuramoyl-L-alanyl-D-glutamyl-meso-2,6-diaminopimeloyl-D-alanyl-D-alanine (R05630, EC 2.7.8.13). Catalysed by phospho-N-acetylmuramoyl-pentapeptide-transferase: mraY (LSL_1052).
- Undecaprenyl-diphospho-N-acetylmuramoyl-L-alanyl-D-glutamyl-meso-2,6-diaminopimeloyl-D-alanyl-D-alanine <=> Undecaprenyl-diphospho-N-acetylmuramoyl-(N-acetylglucosamine)-L-alanyl-D-glutamyl-meso-2,6-diaminopimeloyl-D-alanyl-D-alanine. Undecaprenyl-diphospho-N-acetylmuramoyl-L-alanyl-D-glutamyl-meso-2,6-diaminopimeloyl-D-alanyl-D-alanine + UDP-N-acetyl-alpha-D-glucosamine <=> Undecaprenyl-diphospho-N-acetylmuramoyl-(N-acetylglucosamine)-L-alanyl-D-glutamyl-meso-2,6-diaminopimeloyl-D-alanyl-D-alanine + UDP (R05032, EC 2.4.1.227). Catalysed by UDP-N-acetylglucosamine--N-acetylmuramyl-(pentapeptide) pyrophosphoryl-undecaprenol N-acetylglucosamine transferase: murG (LSL_1050).
- Sucrose <=> D-Glucose + D-Fructose. Sucrose + H2O <=> D-Fructose + D-Glucose (R00801, EC 3.2.1.10, 3.2.1.26). Catalysed by oligo-1,6-glucosidase: LSL_1712; beta-fructofuranosidase: scrB (LSL_0065).
- alpha,alpha'-Trehalose 6-phosphate <=> D-Glucose. H2O + alpha,alpha'-Trehalose 6-phosphate <=> D-Glucose + D-Glucose 6-phosphate (R00837, EC 3.2.1.93). Catalysed by trehalose-6-phosphate hydrolase: treC (LSL_1514).
- L-Xylulose <=> L-Xylulose 1-phosphate. ATP + L-Xylulose <=> ADP + L-Xylulose 1-phosphate (R01902, EC 2.7.1.5). Catalysed by rhamnulokinase: rhaB (LSL_1752).
- L-Xylulose 1-phosphate <=> Glycolaldehyde. L-Xylulose 1-phosphate <=> Glycerone phosphate + Glycolaldehyde (R01785, EC 4.1.2.19). Catalysed by rhamnulose-1-phosphate aldolase: araD (LSL_1755).
- Nicotinate D-ribonucleotide <=> Nicotinate. Nicotinate D-ribonucleotide + Diphosphate + ADP + Orthophosphate <=> Nicotinate + 5-Phospho-alpha-D-ribose 1-diphosphate + ATP + H2O + H+ (R01724, EC 6.3.4.21). Catalysed by nicotinate phosphoribosyltransferase: pncB (LSL_1261), LSL_1987.
- NAD+ <=> NADP+. ATP + NAD+ <=> ADP + NADP+ (R00104, EC 2.7.1.23). Catalysed by NAD+ kinase: LSL_1304.
- NAD+ <=> Nicotinamide. NAD+ + Histone N6-acetyl-L-lysine + H2O <=> Nicotinamide + Histone-L-lysine + O-Acetyl-ADP-ribose + H+ (R10633, EC 2.3.1.286). Catalysed by NAD-dependent protein deacetylase/lipoamidase: sir2 (LSL_0203).
- NAD+ <=> Nicotinamide. NAD+ + Protein N6-acetyl-L-lysine + H2O <=> Nicotinamide + Protein lysine + O-Acetyl-ADP-ribose + H+ (R10634, EC 2.3.1.286). Catalysed by NAD-dependent protein deacetylase/lipoamidase: sir2.
- dGDP <=> dGTP. dGTP + Pyruvate <=> dGDP + Phosphoenolpyruvate (R01858, EC 2.7.1.40). Catalysed by pyruvate kinase: pykF.
- dGDP <=> dGMP. ATP + dGMP <=> ADP + dGDP (R02090, EC 2.7.4.8). Catalysed by guanylate kinase: gmk.
